One subsystem of GCA_029023785.1 (dienerlab/2026_strain_course), a genome-scale metabolic model of an organism or community that the file does not name: 77 reactions and 14 genes.

- D-Glucose + ATP → H+ + ADP + D-glucose-6-phosphate in the cytosol. ATP:D-glucose 6-phosphotransferase (EC 2.7.1.1, 2.7.1.2), encoded by CP118955_1_915.
- D-glucose-6-phosphate ⇌ D-fructose-6-phosphate in the cytosol. D-glucose-6-phosphate aldose-ketose-isomerase (EC 5.3.1.9), encoded by CP118955_1_217 or CP118955_1_891.
- ATP + D-fructose-6-phosphate → H+ + ADP + D-fructose-1,6-bisphosphate in the cytosol. ATP:D-fructose-6-phosphate 1-phosphotransferase (EC 2.7.1.11), encoded by CP118955_1_1647.
- D-fructose-1,6-bisphosphate ⇌ Glycerone-phosphate + Glyceraldehyde3-phosphate in the cytosol. D-fructose-1,6-bisphosphate D-glyceraldehyde-3-phosphate-lyase (glycerone-phosphate-forming) (EC 4.1.2.13), encoded by CP118955_1_1843.
- Glyceraldehyde3-phosphate ⇌ Glycerone-phosphate in the cytosol. D-glyceraldehyde-3-phosphate aldose-ketose-isomerase (EC 5.3.1.1), encoded by CP118955_1_678.
- Sedoheptulose 1,7-bisphosphate ⇌ Glycerone-phosphate + D-Erythrose4-phosphate in the cytosol. Sedoheptulose 1,7-bisphosphate D-glyceraldehyde-3-phosphate-lyase (EC 4.1.2.13), encoded by CP118955_1_1843.
- D-fructose-1-phosphate ⇌ Glycerone-phosphate + D-Glyceraldehyde in the cytosol. D-Fructose 1-phosphate D-glyceraldehyde-3-phosphate-lyase (EC 4.1.2.13), encoded by CP118955_1_1843.
- 1,6-di-O-phosphonato-beta-D-fructofuranose ⇌ Glycerone-phosphate + Glyceraldehyde3-phosphate in the cytosol. beta-D-fructose-1,6-bisphosphate D-glyceraldehyde-3-phosphate-lyase (glycerone-phosphate-forming) (EC 4.1.2.13), encoded by CP118955_1_1843.
- Phosphate + NAD + Glyceraldehyde3-phosphate ⇌ H+ + NADH + 1,3-Bisphospho-D-glycerate in the cytosol. D-Glyceraldehyde-3-phosphate:NAD+ oxidoreductase(phosphorylating) (EC 1.2.1.12), encoded by CP118955_1_1352 or CP118955_1_676.
- ATP + 3-Phosphoglycerate ⇌ ADP + 1,3-Bisphospho-D-glycerate in the cytosol. ATP:3-phospho-D-glycerate 1-phosphotransferase (EC 2.7.2.3), encoded by CP118955_1_677.
- H+ + 1,3-Bisphospho-D-glycerate → DPG in the cytosol. 3-phospho-D-glycerate 1,2-phosphomutase (EC 5.4.2.11), encoded by CP118955_1_1034 or CP118955_1_50 or CP118956_1_111.
- H2O + DPG → Phosphate + 2 H+ + 3-Phosphoglycerate in the cytosol. 2,3-bisphospho-D-glycerate 2-phosphohydrolase (EC 5.4.2.11), encoded by CP118955_1_1034 or CP118955_1_50 or CP118956_1_111.
- 2-Phospho-D-glycerate ⇌ 3-Phosphoglycerate in the cytosol. 2-Phospho-D-glycerate 2,3-phosphomutase (EC 5.4.2.11), encoded by CP118955_1_1034 or CP118955_1_50 or CP118956_1_111.
- CTP + D-fructose-6-phosphate → H+ + CDP + D-fructose-1,6-bisphosphate in the cytosol. CTP:D-fructose-6-phosphate 1-phosphotransferase (EC 2.7.1.11), encoded by CP118955_1_1647.
- H+ + Phosphoenolpyruvate + CDP → Pyruvate + CTP in the cytosol. CTP:pyruvate 2-O-phosphotransferase (EC 2.7.1.40), encoded by CP118955_1_1646.
- CTP + Sedoheptulose7-phosphate → H+ + CDP + Sedoheptulose 1,7-bisphosphate in the cytosol. CTP:Sedoheptulose 7-phosphate 1-phosphotransferase (EC 2.7.1.11), encoded by CP118955_1_1647.
- CTP + D-Tagatose 6-phosphate → H+ + CDP + D-Tagatose 1,6-biphosphate in the cytosol. CTP:D-Tagatose 6-phosphate 1-phosphotransferase (EC 2.7.1.11), encoded by CP118955_1_1647.
- CTP + 6-O-phosphonato-beta-D-fructofuranose → H+ + CDP + 1,6-di-O-phosphonato-beta-D-fructofuranose in the cytosol. CTP:D-fructose-6-phosphate 1-phosphotransferase (EC 2.7.1.11), encoded by CP118955_1_1647.
- UTP + D-fructose-6-phosphate → H+ + UDP + D-fructose-1,6-bisphosphate in the cytosol. UTP:D-fructose-6-phosphate 1-phosphotransferase (EC 2.7.1.11), encoded by CP118955_1_1647.
- ITP + D-fructose-6-phosphate → H+ + IDP + D-fructose-1,6-bisphosphate in the cytosol. ITP:D-fructose-6-phosphate 1-phosphotransferase (EC 2.7.1.11), encoded by CP118955_1_1647.
- H+ + Phosphoenolpyruvate + IDP → Pyruvate + ITP in the cytosol. ITP:pyruvate 2-O-phosphotransferase (EC 2.7.1.40), encoded by CP118955_1_1646.
- D-Glucose + ITP → H+ + D-glucose-6-phosphate + IDP in the cytosol. ITP:D-glucose 6-phosphotransferase (EC 2.7.1.1, 2.7.1.2), encoded by CP118955_1_915.
- D-glucose-6-phosphate ⇌ beta-D-Glucose 6-phosphate in the cytosol. alpha-D-Glucose 6-phosphate ketol-isomerase (EC 5.3.1.9), encoded by CP118955_1_217 or CP118955_1_891.
- beta-D-Glucose 6-phosphate ⇌ D-fructose-6-phosphate in the cytosol. beta-D-Glucose 6-phosphate ketol-isomerase (EC 5.3.1.9), encoded by CP118955_1_217 or CP118955_1_891.
- ITP + D-Fructose → H+ + IDP + D-fructose-6-phosphate in the cytosol. ITP:D-fructose 6-phosphotransferase (EC 2.7.1.1, 2.7.1.2), encoded by CP118955_1_915.
- ITP + D-Mannose → H+ + IDP + D-mannose-6-phosphate in the cytosol. ITP:D-mannose 6-phosphotransferase (EC 2.7.1.1, 2.7.1.2), encoded by CP118955_1_915.
- ITP + Sedoheptulose7-phosphate → H+ + IDP + Sedoheptulose 1,7-bisphosphate in the cytosol. ITP:Sedoheptulose 7-phosphate 1-phosphotransferase (EC 2.7.1.11), encoded by CP118955_1_1647.
- ITP + GLUM → H+ + IDP + D-Glucosamine phosphate in the cytosol. ITP:D-glucosamine 6-phosphotransferase (EC 2.7.1.1, 2.7.1.2), encoded by CP118955_1_915.
- ITP + D-Hexose → IDP + D-Hexose 6-phosphate in the cytosol. ITP:D-hexose 6-phosphotransferase (EC 2.7.1.1, 2.7.1.2), encoded by CP118955_1_915.
- ITP + Sorbitol → H+ + IDP + Sorbitol 6-phosphate in the cytosol. ITP:D-hexose 6-phosphotransferase (EC 2.7.1.1, 2.7.1.2), encoded by CP118955_1_915.
- ITP + D-Tagatose 6-phosphate → H+ + IDP + D-Tagatose 1,6-biphosphate in the cytosol. ITP:D-Tagatose 6-phosphate 1-phosphotransferase (EC 2.7.1.11), encoded by CP118955_1_1647.
- ITP + ALPHA-D-GLUCOSE → H+ + IDP + 6-O-phosphonato-alpha-D-glucopyranose in the cytosol. ITP:D-glucose 6-phosphotransferase (EC 2.7.1.1, 2.7.1.2), encoded by CP118955_1_915.
- 6-O-phosphonato-alpha-D-glucopyranose ⇌ 6-O-phosphonato-beta-D-fructofuranose in the cytosol. alpha-D-Glucose 6-phosphate ketol-isomerase (EC 5.3.1.9), encoded by CP118955_1_217 or CP118955_1_891.
- UTP + 6-O-phosphonato-beta-D-fructofuranose → H+ + UDP + 1,6-di-O-phosphonato-beta-D-fructofuranose in the cytosol. UTP:D-fructose-6-phosphate 1-phosphotransferase (EC 2.7.1.11), encoded by CP118955_1_1647.
- ITP + 6-O-phosphonato-beta-D-fructofuranose → H+ + IDP + 1,6-di-O-phosphonato-beta-D-fructofuranose in the cytosol. ITP:D-fructose-6-phosphate 1-phosphotransferase (EC 2.7.1.11), encoded by CP118955_1_1647.
- ATP + 6-O-phosphonato-beta-D-fructofuranose → H+ + ADP + 1,6-di-O-phosphonato-beta-D-fructofuranose in the cytosol. ATP:D-fructose-6-phosphate 1-phosphotransferase (EC 2.7.1.11), encoded by CP118955_1_1647.
- beta-D-Glucose + ITP → H+ + IDP + beta-D-Glucose 6-phosphate in the cytosol. ITP:D-glucose 6-phosphotransferase (EC 2.7.1.1, 2.7.1.2), encoded by CP118955_1_915.
- ITP + D-Fructose → H+ + IDP + 6-O-phosphonato-beta-D-fructofuranose in the cytosol. ITP:D-fructose 6-phosphotransferase (EC 2.7.1.1, 2.7.1.2), encoded by CP118955_1_915.
- ITP + ALPHA-D-MANNOSE → H+ + IDP + D-mannose-6-phosphate in the cytosol. ITP:D-mannose 6-phosphotransferase (EC 2.7.1.1, 2.7.1.2), encoded by CP118955_1_915.
- ITP + beta-D-Mannose → H+ + IDP + D-mannose-6-phosphate in the cytosol. ITP:D-mannose 6-phosphotransferase (EC 2.7.1.1, 2.7.1.2), encoded by CP118955_1_915.
- ITP + beta-D-Glucosamine → H+ + IDP + D-Glucosamine phosphate in the cytosol. ITP:D-glucosamine 6-phosphotransferase (EC 2.7.1.1, 2.7.1.2), encoded by CP118955_1_915.
- 2-Phospho-D-glycerate ⇌ H2O + Phosphoenolpyruvate in the cytosol. 2-phospho-D-glycerate hydro-lyase (phosphoenolpyruvate-forming) (EC 4.2.1.11), encoded by CP118955_1_679.
- H+ + ADP + Phosphoenolpyruvate → Pyruvate + ATP in the cytosol. ATP:pyruvate 2-O-phosphotransferase (EC 2.7.1.40), encoded by CP118955_1_1646.
- H+ + Phosphoenolpyruvate + GDP → Pyruvate + GTP in the cytosol. GTP:pyruvate 2-O-phosphotransferase (EC 2.7.1.40), encoded by CP118955_1_1646.
- H+ + UDP + Phosphoenolpyruvate → Pyruvate + UTP in the cytosol. UTP:pyruvate 2-O-phosphotransferase (EC 2.7.1.40), encoded by CP118955_1_1646.
- UTP + Sedoheptulose7-phosphate → H+ + UDP + Sedoheptulose 1,7-bisphosphate in the cytosol. UTP:Sedoheptulose 7-phosphate 1-phosphotransferase (EC 2.7.1.11), encoded by CP118955_1_1647.
- UTP + D-Tagatose 6-phosphate → H+ + UDP + D-Tagatose 1,6-biphosphate in the cytosol. UTP:D-Tagatose 6-phosphate 1-phosphotransferase (EC 2.7.1.11), encoded by CP118955_1_1647.
- H+ + Phosphoenolpyruvate + dADP → Pyruvate + dATP in the cytosol. dATP:pyruvate 2-O-phosphotransferase (EC 2.7.1.40), encoded by CP118955_1_1646.
- D-Glucose + dATP → H+ + D-glucose-6-phosphate + dADP in the cytosol. dATP:D-glucose 6-phosphotransferase (EC 2.7.1.1, 2.7.1.2), encoded by CP118955_1_915.
- D-Fructose + dATP → H+ + D-fructose-6-phosphate + dADP in the cytosol. dATP:D-fructose 6-phosphotransferase (EC 2.7.1.1, 2.7.1.2), encoded by CP118955_1_915.
- dATP + D-Mannose → H+ + D-mannose-6-phosphate + dADP in the cytosol. dATP:D-mannose 6-phosphotransferase (EC 2.7.1.1, 2.7.1.2), encoded by CP118955_1_915.
- dATP + GLUM → H+ + D-Glucosamine phosphate + dADP in the cytosol. dATP:D-glucosamine 6-phosphotransferase (EC 2.7.1.1, 2.7.1.2), encoded by CP118955_1_915.
- dATP + D-Hexose → dADP + D-Hexose 6-phosphate in the cytosol. dATP:D-hexose 6-phosphotransferase (EC 2.7.1.1, 2.7.1.2), encoded by CP118955_1_915.
- dATP + Sorbitol → H+ + dADP + Sorbitol 6-phosphate in the cytosol. dATP:D-hexose 6-phosphotransferase (EC 2.7.1.1, 2.7.1.2), encoded by CP118955_1_915.
- dATP + ALPHA-D-GLUCOSE → H+ + dADP + 6-O-phosphonato-alpha-D-glucopyranose in the cytosol. dATP:D-glucose 6-phosphotransferase (EC 2.7.1.1, 2.7.1.2), encoded by CP118955_1_915.
- beta-D-Glucose + dATP → H+ + dADP + beta-D-Glucose 6-phosphate in the cytosol. dATP:D-glucose 6-phosphotransferase (EC 2.7.1.1, 2.7.1.2), encoded by CP118955_1_915.
- D-Fructose + dATP → H+ + dADP + 6-O-phosphonato-beta-D-fructofuranose in the cytosol. dATP:D-fructose 6-phosphotransferase (EC 2.7.1.1, 2.7.1.2), encoded by CP118955_1_915.
- dATP + ALPHA-D-MANNOSE → H+ + D-mannose-6-phosphate + dADP in the cytosol. dATP:D-mannose 6-phosphotransferase (EC 2.7.1.1, 2.7.1.2), encoded by CP118955_1_915.
- dATP + beta-D-Mannose → H+ + D-mannose-6-phosphate + dADP in the cytosol. dATP:D-mannose 6-phosphotransferase (EC 2.7.1.1, 2.7.1.2), encoded by CP118955_1_915.
- dATP + beta-D-Glucosamine → H+ + D-Glucosamine phosphate + dADP in the cytosol. dATP:D-glucosamine 6-phosphotransferase (EC 2.7.1.1, 2.7.1.2), encoded by CP118955_1_915.
- H+ + Phosphoenolpyruvate + dGDP → Pyruvate + dGTP in the cytosol. dGTP:pyruvate 2-O-phosphotransferase (EC 2.7.1.40), encoded by CP118955_1_1646.
- H+ + Phosphoenolpyruvate + NDP → Pyruvate + NTP in the cytosol. NTP:pyruvate O2-phosphotransferase (EC 2.7.1.40), encoded by CP118955_1_1646.
- ATP + D-Fructose → H+ + ADP + D-fructose-6-phosphate in the cytosol. ATP:D-fructose 6-phosphotransferase (EC 2.7.1.1, 2.7.1.2), encoded by CP118955_1_915.
- ATP + D-Mannose → H+ + ADP + D-mannose-6-phosphate in the cytosol. ATP:D-mannose 6-phosphotransferase (EC 2.7.1.1, 2.7.1.2), encoded by CP118955_1_915.
- beta-D-Glucose + ATP → H+ + ADP + beta-D-Glucose 6-phosphate in the cytosol. ATP:beta-D-glucose 6-phosphotransferase (EC 2.7.1.1, 2.7.1.2), encoded by CP118955_1_915.
- ATP + Sedoheptulose7-phosphate → H+ + ADP + Sedoheptulose 1,7-bisphosphate in the cytosol. ATP:Sedoheptulose 7-phosphate 1-phosphotransferase (EC 2.7.1.11), encoded by CP118955_1_1647.
- ATP + GLUM → H+ + ADP + D-Glucosamine phosphate in the cytosol. ATP:D-glucosamine 6-phosphotransferase (EC 2.7.1.1, 2.7.1.2), encoded by CP118955_1_915.
- ATP + D-Hexose → ADP + D-Hexose 6-phosphate in the cytosol. ATP:D-hexose 6-phosphotransferase (EC 2.7.1.1, 2.7.1.2), encoded by CP118955_1_915.
- ATP + Sorbitol → H+ + ADP + Sorbitol 6-phosphate in the cytosol. ATP:D-hexose 6-phosphotransferase (EC 2.7.1.1, 2.7.1.2), encoded by CP118955_1_915.
- ATP + D-Tagatose 6-phosphate → H+ + ADP + D-Tagatose 1,6-biphosphate in the cytosol. ATP:D-tagatose-6-phosphate 1-phosphotransferase (EC 2.7.1.11), encoded by CP118955_1_1647.
- 3-Phospho-D-erythronate ⇌ H2O + Phosphoenol-4-deoxy-3-tetrulosonate in the cytosol. 3-Phospho-D-erythronate hydro-lyase (EC 4.2.1.11), encoded by CP118955_1_679.
- ATP + D-Fructose → H+ + ADP + 6-O-phosphonato-beta-D-fructofuranose in the cytosol. ATP:D-fructose 6-phosphotransferase (EC 2.7.1.1, 2.7.1.2), encoded by CP118955_1_915.
- ATP + ALPHA-D-MANNOSE → H+ + ADP + D-mannose-6-phosphate in the cytosol. ATP:D-mannose 6-phosphotransferase (EC 2.7.1.1, 2.7.1.2), encoded by CP118955_1_915.
- ATP + beta-D-Mannose → H+ + ADP + D-mannose-6-phosphate in the cytosol. ATP:D-mannose 6-phosphotransferase (EC 2.7.1.1, 2.7.1.2), encoded by CP118955_1_915.
- ATP + ALPHA-D-GLUCOSE → H+ + ADP + 6-O-phosphonato-alpha-D-glucopyranose in the cytosol. ATP:alpha-D-glucose 6-phosphotransferase (EC 2.7.1.1, 2.7.1.2), encoded by CP118955_1_915.
- ATP + beta-D-Glucosamine → H+ + ADP + D-Glucosamine phosphate in the cytosol. ATP:D-glucosamine 6-phosphotransferase (EC 2.7.1.1, 2.7.1.2), encoded by CP118955_1_915.
- ATP + FRUCTOSE → H+ + ADP + 6-O-phosphonato-beta-D-fructofuranose in the cytosol. ATP:D-fructose 6-phosphotransferase (EC 2.7.1.1, 2.7.1.2), encoded by CP118955_1_915.

Genes: CP118955_1_1646, CP118955_1_915, CP118955_1_679, CP118955_1_1647, CP118955_1_217, CP118955_1_891, CP118955_1_678, CP118955_1_1352, CP118955_1_676, CP118955_1_1843, CP118955_1_677, CP118955_1_1034, CP118955_1_50, CP118956_1_111

Subsystem: glycolysis III (from glucose)